One subsystem of Lactobacillus delbrueckii subsp. sunkii strain JCM 17838 (Tjmoutinho/Lactobacillus), a genome-scale metabolic model of Lactobacillus delbrueckii subsp. allosunkii: 18 reactions and 23 genes.
The model file names no subsystems; reactions are grouped by the subsystem or pathway that their identifiers have in BiGG, VMH, KEGG or MetaCyc, so a group may be only a fragment of its pathway.

1. ATP:oxaloacetate carboxy-lyase (transphosphorylating;phosphoenolpyruvate-forming), EC 4.1.1.49
   ATP + Oxaloacetate → ADP + CO2 + Phosphoenolpyruvate  (cytosol)
   Genes: 1050107_._4_._peg_._730

2. ITP:oxaloacetate carboxy-lyase (adding ITP; phosphoenolpyruvate-forming), EC 4.1.1.32
   Oxaloacetate + ITP ⇌ CO2 + Phosphoenolpyruvate + IDP  (cytosol)
   Genes: 1050107_._4_._peg_._738

3. ATP:pyruvate 2-O-phosphotransferase, EC 2.7.1.40
   ATP + Pyruvate ⇌ ADP + Phosphoenolpyruvate + H+  (cytosol)
   Genes: 1050107_._4_._peg_._760

4. 2-phospho-D-glycerate hydro-lyase (phosphoenolpyruvate-forming), EC 4.2.1.11
   2-Phospho-D-glycerate ⇌ H2O + Phosphoenolpyruvate  (cytosol)
   Genes: 1050107_._4_._peg_._1158

5. Salicin 6-phosphate glucohydrolase, EC 3.2.1.86
   H2O + Salicin-6P → beta-D-Glucose 6-phosphate + Saligenin  (cytosol)
   Genes: (1050107_._4_._peg_._1111 or 1050107_._4_._peg_._126 or 1050107_._4_._peg_._285) or (1050107_._4_._peg_._1111 or 1050107_._4_._peg_._126 or 1050107_._4_._peg_._285)

6. beta-D-Glucose 6-phosphate ketol-isomerase, EC 5.3.1.9
   beta-D-Glucose 6-phosphate ⇌ D-fructose-6-phosphate  (cytosol)
   Genes: 1050107_._4_._peg_._629

7. ATP:beta-D-glucose 6-phosphotransferase, EC 2.7.1.1, 2.7.1.2
   ATP + beta-D-Glucose ⇌ ADP + H+ + beta-D-Glucose 6-phosphate  (cytosol)
   Genes: 1050107_._4_._peg_._114

8. alpha-D-Glucose 6-phosphate ketol-isomerase, EC 5.1.3.15, 5.3.1.9
   D-glucose-6-phosphate ⇌ beta-D-Glucose 6-phosphate  (cytosol)
   Genes: 1050107_._4_._peg_._629

9. D-Glyceraldehyde-3-phosphate:NAD+ oxidoreductase(phosphorylating), EC 1.2.1.12, 1.2.1.59
   NAD + Phosphate + Glyceraldehyde3-phosphate ⇌ NADH + H+ + 1,3-Bisphospho-D-glycerate  (cytosol)
   Genes: 1050107_._4_._peg_._579

10. ATP:3-phospho-D-glycerate 1-phosphotransferase, EC 2.7.2.3
   ATP + 3-Phosphoglycerate ⇌ ADP + 1,3-Bisphospho-D-glycerate  (cytosol)
   Genes: 1050107_._4_._peg_._580

11. 3-phospho-D-glycerate 1,2-phosphomutase, EC 5.4.2.1, 5.4.2.4
   H+ + 1,3-Bisphospho-D-glycerate ⇌ DPG  (cytosol)
   Genes: 1050107_._4_._peg_._1562

12. GTP:oxaloacetate carboxy-lyase (adding GTP;phosphoenolpyruvate-forming), EC 4.1.1.32
   Oxaloacetate + GTP → CO2 + GDP + Phosphoenolpyruvate  (cytosol)
   Genes: 1050107_._4_._peg_._738

13. (S)-Lactate:NAD+ oxidoreductase, EC 1.1.1.27
   NAD + L-Lactate ⇌ NADH + Pyruvate + H+  (cytosol)
   Genes: (1050107_._4_._peg_._115 or 1050107_._4_._peg_._116 or 1050107_._4_._peg_._93) or (1050107_._4_._peg_._115 or 1050107_._4_._peg_._116 or 1050107_._4_._peg_._93)

14. D-glyceraldehyde-3-phosphate aldose-ketose-isomerase, EC 5.3.1.1
   Glyceraldehyde3-phosphate ⇌ Glycerone-phosphate  (cytosol)
   Genes: 1050107_._4_._peg_._581

15. Arbutin 6-phosphate glucohydrolase, EC 3.2.1.86
   H2O + Arbutin-6P → Quinol + beta-D-Glucose 6-phosphate  (cytosol)
   Genes: (1050107_._4_._peg_._1111 or 1050107_._4_._peg_._126 or 1050107_._4_._peg_._285) or (1050107_._4_._peg_._1111 or 1050107_._4_._peg_._126 or 1050107_._4_._peg_._285)

16. 2-Phospho-D-glycerate 2,3-phosphomutase, EC 5.4.2.1, 5.4.2.11, 5.4.2.12
   2-Phospho-D-glycerate ⇌ 3-Phosphoglycerate  (cytosol)
   Genes: 1050107_._4_._peg_._1533 or 1050107_._4_._peg_._1653 or 1050107_._4_._peg_._245

17. Ethanol:NAD+ oxidoreductase, EC 1.1.1.1, 1.1.1.71
   NAD + Ethanol ⇌ NADH + H+ + Acetaldehyde  (cytosol)
   Genes: (1050107_._4_._peg_._1511 or 1050107_._4_._peg_._837 or 1050107_._4_._peg_._940) or (1050107_._4_._peg_._1511 or 1050107_._4_._peg_._837 or 1050107_._4_._peg_._940)

18. alpha-D-Glucose 1-phosphate 1,6-phosphomutase, EC 5.4.2.2, 5.4.2.5
   Glucose-1-phosphate ⇌ D-glucose-6-phosphate  (cytosol)
   Genes: 1050107_._4_._peg_._198

Genes: 1050107_._4_._peg_._730, 1050107_._4_._peg_._738, 1050107_._4_._peg_._760, 1050107_._4_._peg_._1111, 1050107_._4_._peg_._126, 1050107_._4_._peg_._285, 1050107_._4_._peg_._579, 1050107_._4_._peg_._629, 1050107_._4_._peg_._115, 1050107_._4_._peg_._116, 1050107_._4_._peg_._93, 1050107_._4_._peg_._581, 1050107_._4_._peg_._114, 1050107_._4_._peg_._580, 1050107_._4_._peg_._1533, 1050107_._4_._peg_._1653, 1050107_._4_._peg_._245, 1050107_._4_._peg_._1511, 1050107_._4_._peg_._837, 1050107_._4_._peg_._940, 1050107_._4_._peg_._1158, 1050107_._4_._peg_._1562, 1050107_._4_._peg_._198

Subsystem: Glycolysis / Gluconeogenesis